One subsystem of 28131.7 (emmamglass/PATHGENN), a genome-scale metabolic model of Prevotella intermedia: 3 reactions and 2 genes.
The model file names no subsystems; reactions are grouped by the subsystem or pathway that their identifiers have in BiGG, VMH, KEGG or MetaCyc, so a group may be only a fragment of its pathway.
The model names genes by KEGG entries, such as pit:PIN17_A1945. These are probably homologs, not this organism's own genes.

1. Biotin:CoA ligase (AMP-forming), EC 6.2.1.11, 6.3.4.10, 6.3.4.11
   BIOT + ATP → Biotinyl-5-AMP + PPi  (cytosol)
   Genes: pit:PIN17_A1945

2. Biotinyl-5'-AMP:apo-[carboxylase] ligase (AMP-forming), EC 6.3.4.10, 6.3.4.11, 6.3.4.15
   Apo-[carboxylase] + Biotinyl-5-AMP ⇌ Holo-[carboxylase] + AMP + 2 H+  (cytosol)
   Genes: pit:PIN17_A1945

3. 6-Carboxyhexanoyl-Coa:L-Alanine C-Carboxyhexanoyltransferase (Decarboxylating), EC 2.3.1.47
   Pimeloyl-CoA + L-Alanine + H+ ⇌ 8-Amino-7-oxononanoate + CoA + CO2  (cytosol)
   Genes: pit:PIN17_A1483

Genes: pit:PIN17_A1945, pit:PIN17_A1483

Subsystem: Biotin metabolism